Path2Models BMID000000140577: Phenylalanine, tyrosine and tryptophan biosynthesis
Organism: Muricauda ruestringensis (strain DSM 13258 / LMG 19739 / B1)
31 reactions and 42 genes.
The model assigns no subsystems; reactions are grouped by the KEGG pathway of their KEGG reaction, so a group may be only a fragment of its pathway. Arrows are two-way because the pipeline did not curate directions.

reaction | equation | compartment | EC | gene rule | PMID
MNXR5139_i: L-serine hydro-lyase [adding 1-C-(indol-3-yl)glycerol 3-phosphate; L-tryptophan and glyceraldehyde-3-phosphate-forming] | H2O + D-glyceraldehyde 3-phosphate + L-tryptophan zwitterion <-> L-serine + (1S,2R)-1-C-(indol-3-yl)glycerol 3-phosphate(2-) | intracellular | 4.2.1.20 | Murru_2134 or Murru_2135 or MetaCyc_GI6V_2161_MONOMER or MetaCyc_GI6V_2162_MONOMER | -
MNXR5141_i: (1S,2R)-1-C-(indol-3-yl)glycerol 3-phosphate D-glyceraldehyde-3-phosphate-lyase | indole + D-glyceraldehyde 3-phosphate <-> (1S,2R)-1-C-(indol-3-yl)glycerol 3-phosphate(2-) | intracellular | 4.1.2.8, 4.2.1.20 | Murru_2134 or MetaCyc_GI6V_2161_MONOMER or MetaCyc_GI6V_2162_MONOMER | -
MNXR3091_i: 1-(2-Carboxyphenylamino)-1-deoxy-D-ribulose-5-phosphate carboxy-lyase(cyclizing) | H(+) + 1-(2-carboxylatophenylamino)-1-deoxy-D-ribulose 5-phosphate(3-) <-> CO(2) + H2O + (1S,2R)-1-C-(indol-3-yl)glycerol 3-phosphate(2-) | intracellular | 4.1.1.48 | Murru_2137 or MetaCyc_GI6V_2164_MONOMER | -
MNXR4404_i: prephenate hydro-lyase (decarboxylating; phenylpyruvate-forming) | H(+) + prephenate <-> CO(2) + H2O + keto-phenylpyruvate | intracellular | 1.3.1.12, 4.2.1.51, 4.2.1.91 | Murru_1974 or MetaCyc_GI6V_2000_MONOMER | -
MNXR8552_i: L-arogenate hydro-lyase (decarboxylating; L-phenylalanine-forming) | H(+) + L-arogenate(1-) <-> CO(2) + H2O + L-phenylalanine | intracellular | 4.2.1.51, 4.2.1.91 | Murru_1974 | -
MNXR4402_i: Prephenate:NAD+ oxidoreductase(decarboxylating) | prephenate + NAD(+) <-> NADH(2-) + CO(2) + 3-(4-hydroxyphenyl)pyruvate | intracellular | 1.3.1.12, 1.3.1.43, 1.3.1.52 | Murru_1976 or MetaCyc_GI6V_2002_MONOMER | -
MNXR32524_i: L-tyrosine:2-oxoglutarate aminotransferase | 2-oxoglutarate + L-tyrosine zwitterion <-> 3-(4-hydroxyphenyl)pyruvate + L-glutamate | intracellular | 2.6.1.1, 2.6.1.5, 2.6.1.57, 2.6.1.9 | Murru_2047 or Murru_2102 or Murru_1822 or Murru_3114 | -
MNXR4403_i: Prephenate:NADP+ oxidoreductase(decarboxylating) | CO(2) + 3-(4-hydroxyphenyl)pyruvate + NADPH <-> NADP(+) + prephenate | intracellular | 1.3.1.13, 1.3.1.43 | Murru_1976 | -
MNXR55917_i: Shikimate:NADP+ 3-oxidoreductase | H(+) + NADPH + 3-Dehydroshikimate <-> NADP(+) + shikimate | intracellular | 1.1.1.25, 1.1.1.282 | Murru_0287 or MetaCyc_GI6V_288_MONOMER | -
MNXR4842_i: ATP:shikimate 3-phosphotransferase | H(+) + 3-phosphoshikimate + ADP <-> ATP + shikimate | intracellular | 2.7.1.71 | Murru_2235 or MetaCyc_GI6V_2269_MONOMER | -
MNXR59365_i: Shikimate:pyrroloquinoline-quinone 3-oxidoreductase | 3-Dehydroshikimate + pyrroloquinoline quinol(3-) <-> pyrroloquinoline quinone + shikimate | intracellular | 1.1.5.8, 1.1.99.25 | Murru_0287 | -
MNXR56274_i: shikimate:NAD+ 3-oxidoreductase | H(+) + NADH(2-) + 3-Dehydroshikimate <-> shikimate + NAD(+) | intracellular | 1.1.1.-, 1.1.1.25, 1.1.1.282 | Murru_0287 | -
MNXR7121_i: L-phenylalanine:NAD+ oxidoreductase (deaminating) | H2O + NAD(+) + L-phenylalanine <-> H(+) + NADH(2-) + NH4(+) + keto-phenylpyruvate | intracellular | 1.4.1.20, 1.4.1.9 | Murru_1822 or Murru_2047 or Murru_2102 or Murru_3114 | -
MNXR729_i: chorismate pyruvate-lyase (amino-accepting; anthranilate-forming) | H(+) + anthranilate + H2O + pyruvate <-> NH4(+) + chorismate(2-) | intracellular | 4.1.3.27 | Murru_2139 or Murru_2140 | -
MNXR1160_i: 5-O-(1-Carboxyvinyl)-3-phosphoshikimate phosphate-lyase (chorismate-forming) | chorismate(2-) + phosphate <-> 5-O-(1-carboxylatovinyl)-3-phosphonatoshikimate | intracellular | 4.2.3.5 | Murru_3172 or MetaCyc_GI6V_3218_MONOMER | -
MNXR4464_i: Phosphoenolpyruvate:3-phosphoshikimate 5-O-(1-carboxyvinyl)-transferase | 3-phosphoshikimate + phosphoenolpyruvate <-> 5-O-(1-carboxylatovinyl)-3-phosphonatoshikimate + phosphate | intracellular | 2.5.1.19 | Murru_1987 or MetaCyc_GI6V_2013_MONOMER | -
MNXR32743_i: Chorismate pyruvate-lyase (amino-accepting) | H(+) + anthranilate + pyruvate + L-glutamate <-> chorismate(2-) + L-glutamine zwitterion | intracellular | 4.1.3.27 | Murru_2139 or Murru_2140 or MetaCyc_GI6V_2166_MONOMER or MetaCyc_GI6V_2167_MONOMER or MetaCyc_GI6V_3312_MONOMER | -
MNXR1159_i: Chorismate pyruvatemutase | chorismate(2-) <-> prephenate | intracellular | 5.4.99.5 | Murru_1977 or MetaCyc_GI6V_2000_MONOMER | -
MNXR10200_i: L-Phenylalanine:oxygen oxidoreductase (deaminating) | H2O + dioxygen + L-phenylalanine <-> NH4(+) + keto-phenylpyruvate + hydrogen peroxide | intracellular | 1.4.3.2 | Murru_1822 or Murru_2047 or Murru_2102 or Murru_3114 | -
MNXR14134_i: L-Tyrosine:oxygen oxidoreductase (deaminating) | H(+) + H2O + dioxygen + L-tyrosine zwitterion <-> H(+) + NH4(+) + 3-(4-hydroxyphenyl)pyruvate + hydrogen peroxide | intracellular | 1.4.3.2 | Murru_1822 or Murru_2047 or Murru_2102 or Murru_3114 | -
MNXR18726_i: L-tyrosine:pyruvate aminotransferase | pyruvate + L-tyrosine zwitterion <-> 3-(4-hydroxyphenyl)pyruvate + L-alanine zwitterion | intracellular | 2.6.1.58 | Murru_1822 or Murru_2047 or Murru_2102 or Murru_3114 | -
MNXR8072_i: L-phenylalanine:pyruvate aminotransferase | pyruvate + L-phenylalanine <-> keto-phenylpyruvate + L-alanine zwitterion | intracellular | 2.6.1.58 | Murru_1822 or Murru_2047 or Murru_2102 or Murru_3114 | -
MNXR32168_i: L-Phenylalanine:2-oxoglutarate aminotransferase | 2-oxoglutarate + L-phenylalanine <-> keto-phenylpyruvate + L-glutamate | intracellular | 2.6.1.1, 2.6.1.24, 2.6.1.42, 2.6.1.5, 2.6.1.57, 2.6.1.58, 2.6.1.60, 2.6.1.7, 2.6.1.9 | Murru_1822 or Murru_3114 or Murru_2047 or Murru_2102 or MetaCyc_GI6V_2074_MONOMER or MetaCyc_GI6V_2129_MONOMER | -
MNXR4243_i: L-Phenylalanine,tetrahydrobiopterin:oxygen oxidoreductase (4-hydroxylating) | 5,6,7,8-tetrahydrobiopterin + dioxygen + L-phenylalanine <-> H2O + D-erythro-7,8-dihydrobiopterin + L-tyrosine zwitterion | intracellular | 1.14.16.1 | Murru_0808 | -
MNXR5140_i: L-serine hydro-lyase (adding indole; L-tryptophan-forming) | H2O + L-tryptophan zwitterion <-> indole + L-serine | intracellular | 4.2.1.122, 4.2.1.20 | Murru_2135 or Murru_2134 or MetaCyc_GI6V_2161_MONOMER or MetaCyc_GI6V_2162_MONOMER | -
MNXR55047_i: N-(5-Phospho-D-ribosyl)anthranilate:pyrophosphate phosphoribosyl-transferase | anthranilate + 5-phosphoribosyl diphosphate <-> diphosphate(3-) + N-(5-phosphonato-beta-D-ribosyl)anthranilate | intracellular | 2.4.2.18 | Murru_2138 or MetaCyc_GI6V_2165_MONOMER | -
MNXR4422_i: N-(5-Phospho-beta-D-ribosyl)anthranilate ketol-isomerase | N-(5-phosphonato-beta-D-ribosyl)anthranilate <-> 1-(2-carboxylatophenylamino)-1-deoxy-D-ribulose 5-phosphate(3-) | intracellular | 5.3.1.24 | Murru_2136 or MetaCyc_GI6V_2163_MONOMER | -
MNXR55233_i: 3-Dehydroquinate hydro-lyase | H2O + 3-Dehydroshikimate <-> (-)-3-dehydroquinate | intracellular | 4.2.1.10 | Murru_2390 or MetaCyc_GI6V_2429_MONOMER | -
MNXR1594_i: 2-Dehydro-3-deoxy-D-arabino-heptonate 7-phosphate phosphate-lyase (cyclyzing) | (-)-3-dehydroquinate + phosphate <-> 7-phospho-2-dehydro-3-deoxy-D-arabino-heptonate | intracellular | 4.2.3.4, 4.6.1.3 | Murru_2425 or Murru_3083 or MetaCyc_GI6V_2464_MONOMER or MetaCyc_GI6V_3129_MONOMER | -
MNXR1486_i: Phosphoenolpyruvate:D-erythrose-4-phosphate C-(1-carboxyvinyl)transferase (phosphate hydrolysing, 2-carboxy-2-oxoethyl-forming) | H2O + D-erythrose 4-phosphate(2-) + phosphoenolpyruvate <-> 7-phospho-2-dehydro-3-deoxy-D-arabino-heptonate + phosphate | intracellular | 2.5.1.54, 4.1.2.15 | MetaCyc_GI6V_2003_MONOMER | -
MNXR55234_i: 3-dehydroshikimate hydro-lyase | 3-Dehydroshikimate <-> H2O + 3,4-dihydroxybenzoate | intracellular | 4.2.1.118 | - | -